A KEGG organism pathway
Organism: Corynebacterium pseudotuberculosis 267 (Prokaryotes > Bacteria > Actinomycetota > Corynebacterium)
Genes are placed on KEGG's reference pathway by orthology. The organism may not use every step.

[Reaction sequence 1 (genes listed for only part of it)]
1) GTP => 2,5-Diamino-6-(5-phospho-D-ribosylamino)pyrimidin-4(3H)-one. GTP + 4 H2O <=> Formate + 2,5-Diamino-6-(5-phospho-D-ribosylamino)pyrimidin-4(3H)-one + 2 Orthophosphate (R00425, EC 3.5.4.25). Catalysed by 3,4-dihydroxy 2-butanone 4-phosphate synthase / GTP cyclohydrolase II: ribA (Cp267_1165).
2) 2,5-Diamino-6-(5-phospho-D-ribosylamino)pyrimidin-4(3H)-one => 5-Amino-6-(5'-phosphoribosylamino)uracil. 2,5-Diamino-6-(5-phospho-D-ribosylamino)pyrimidin-4(3H)-one + H2O <=> 5-Amino-6-(5'-phosphoribosylamino)uracil + Ammonia (R03459, EC 3.5.4.26). Catalysed by diaminohydroxyphosphoribosylaminopyrimidine deaminase / 5-amino-6-(5-phosphoribosylamino)uracil reductase: ribD (Cp267_1167).
3) 5-Amino-6-(5'-phosphoribosylamino)uracil => 5-Amino-6-(5'-phospho-D-ribitylamino)uracil. 5-Amino-6-(5'-phospho-D-ribitylamino)uracil + NADP+ <=> 5-Amino-6-(5'-phosphoribosylamino)uracil + NADPH + H+ (R03458, EC 1.1.1.193). Catalysed by diaminohydroxyphosphoribosylaminopyrimidine deaminase / 5-amino-6-(5-phosphoribosylamino)uracil reductase: ribD.
4) 5-Amino-6-(5'-phospho-D-ribitylamino)uracil => 5-Amino-6-(1-D-ribitylamino)uracil. Reaction R07280. No gene is listed for this step.
5) New starting compound: D-Ribulose 5-phosphate => L-3,4-Dihydroxybutan-2-one 4-phosphate. D-Ribulose 5-phosphate <=> L-3,4-Dihydroxybutan-2-one 4-phosphate + Formate (R07281, EC 4.1.99.12). Catalysed by 3,4-dihydroxy 2-butanone 4-phosphate synthase / GTP cyclohydrolase II: ribA.
6) 5-Amino-6-(1-D-ribitylamino)uracil + L-3,4-Dihydroxybutan-2-one 4-phosphate => 6,7-Dimethyl-8-(D-ribityl)lumazine. 5-Amino-6-(1-D-ribitylamino)uracil + L-3,4-Dihydroxybutan-2-one 4-phosphate <=> 6,7-Dimethyl-8-(D-ribityl)lumazine + 2 H2O + Orthophosphate (R04457, EC 2.5.1.78). Catalysed by 6,7-dimethyl-8-ribityllumazine synthase: ribH (Cp267_1164).
7) 6,7-Dimethyl-8-(D-ribityl)lumazine => Riboflavin. 2 6,7-Dimethyl-8-(D-ribityl)lumazine <=> Riboflavin + 5-Amino-6-(1-D-ribitylamino)uracil (R00066, EC 2.5.1.9). Catalysed by riboflavin synthase: ribE (Cp267_1166).
8) Riboflavin => FMN. ATP + Riboflavin <=> ADP + FMN (R00549, EC 2.7.1.26). Catalysed by riboflavin kinase / FMN adenylyltransferase: ribF (Cp267_1327).
9) FMN => FAD. ATP + FMN <=> Diphosphate + FAD (R00161, EC 2.7.7.2). Catalysed by riboflavin kinase / FMN adenylyltransferase: ribF.

[Further reactions]
  FMN => Reduced FMN. Reduced FMN + NADP+ <=> FMN + NADPH + H+ (R05706, EC 1.5.1.38). Catalysed by FMN reductase: Cp267_1209, azoR (Cp267_1294).

This pathway is Riboflavin metabolism - Corynebacterium pseudotuberculosis 267.
KEGG pathway cor00740
Class: Metabolism > Metabolism of cofactors and vitamins
